Cell Wall/Membrane/Envelope Metabolism in an organism or community that the file does not name
Subsystem of SRR9220367.asm1 (Gibbons-Lab/2021_microbiome_course_data), a genome-scale metabolic model of an organism or community that the file does not name. It holds 3 reactions and 2 genes.
The model file names no subsystems; reactions are grouped by the subsystem or pathway that their identifiers have in BiGG, VMH, KEGG or MetaCyc, so a group may be only a fragment of its pathway.

- N-Acetyl-D-glucosamine 1-phosphate + UTP + H+ → Diphosphate + UDP-N-acetyl-D-glucosamine in the cytosol. UDP-N-acetylglucosamine diphosphorylase, encoded by k141_9_356.
- Phosphoenolpyruvate + UDP-N-acetyl-D-glucosamine → Phosphate + UDP-N-acetyl-3-O-(1-carboxyvinyl)-D-glucosamine in the cytosol. UDP-N-acetylglucosamine 1-carboxyvinyltransferase, encoded by k141_15_170.
- Undecaprenyl-diphospho-N-acetylmuramoyl-L-alanyl-gamma-D-glutamyl-L-lysyl-D-alanyl-D-alanine + UDP-N-acetyl-D-glucosamine ⇌ Undecaprenyl-diphospho-N-acetylmuramoyl-(N-acetylglucosamine)-L-alanyl-gamma-D-glutamyl-L-lysyl-D-alanyl-D-alanine + UDP + H+ in the cytosol. UDP-N-acetylglucosamine-N-acetylmuramyl-(pentapeptide)pyrophosphoryl-undecaprenol N-acetylglucosamine transferase, no gene assigned.

Genes: k141_15_170, k141_9_356